AGORA2 Staphylococcus aureus subsp aureus USA300 FPR3757, a genome-scale metabolic model of Staphylococcus aureus subsp aureus USA300 FPR3757: subsystems with one or two reactions

Polycyclic aromatic hydrocarbon degradation
1. Salicylate hydroxylase (EC 1.14.13.1)
   1-Hydroxy-2-naphthoate + 2 H+ + NADH + O2 -> 1,2-Naphthalenediol + CO2 + H2O + NAD+  (cytosol)
   Genes: g.1556.peg.1577
2. salicylate,NADH:oxygen oxidoreductase (1-hydroxylating, decarboxylating), EC 1.14.13.1
   H+ + NADH + O2 + Salicylic acid, o-Hydroxybenzoic acid -> Catechol + CO2 + H2O + NAD+  (cytosol)
   Genes: g.1556.peg.1577

Benzoate degradation
1. 4-oxalocrotonate tautomerase, EC 5.3.2.6
   2-Hydroxymuconate <-> 4-Oxalocrotonate  (cytosol)
   Genes: g.1556.peg.70

Aminobenzoate degradation
1. 4-Nitrophenyl phosphate phosphohydrolase, EC 3.1.3.1, 3.1.3.2, 3.1.3.41
   4-nitrophenyl phosphate(2-) + H2O -> H+ + phosphate + 4-Hydroxynitrobenzene, p-Nitrophenol  (cytosol)
   Genes: g.1556.peg.1906

Methane metabolism
1. 6-phospho-3-hexuloisomerase, EC 5.3.1.27
   D-arabino-6-Phospho-hex-3-ulose <-> D-Fructose 6-phosphate  (cytosol)
   Genes: g.1556.peg.2749

Oxidative phosphorylation
1. Cytochrome Cbb3 oxidase (Ubiquinol), EC 1.10.3.10
   4 H+ [cytosol] + 0.5 O2 [cytosol] + Ubiquinol-8 [cytosol] -> H2O [cytosol] + 4 H+ [extracellular space] + Ubiquinone-8 [cytosol]
   Genes: 451515.3.1053_10.peg or 451515.3.1054_9.peg or 451515.3.1055_11.peg or 451515.3.1056_12.peg
2. Inorganic Diphosphatase, EC 3.6.1.1
   H2O + Diphosphate -> H+ + 2 phosphate  (cytosol)
   Genes: g.1556.peg.1741

tRNA Charging
1. glutamyl-tRNA reductase, EC 1.2.1.70
   L-Glutamyl-tRNA(Glu) + H+ + NADPH -> L-Glutamate 1-semialdehyde + NADP+ + tRNA (Glu)  (cytosol)
   Genes: g.1556.peg.45
2. Glutamyl-tRNA synthetase, EC 6.1.1.17
   ATP + L-glutamate + tRNA (Glu) -> AMP + L-Glutamyl-tRNA(Glu) + Diphosphate  (cytosol)
   Genes: g.1556.peg.2678

Miscellaneous
1. Carboxylic Acid Dissociation, EC 4.2.1.1
   CO2 + H2O <-> H+ + Bicarbonate  (cytosol)
2. Peroxidase (Multiple Substrates), EC 1.11.1.21, 1.11.1.6, 1.11.1.7
   Hydrogen peroxide + methanol -> formaldehyde + 2 H2O  (cytosol)
   Genes: g.1556.peg.606

Biosynthesis of siderophore group nonribosomal peptides
1. isochorismatase, EC 3.3.2.1
   H2O + Isochorismate -> 2,3-Dihydro-2,3-dihydroxybenzoate + Pyruvate  (cytosol)
   Genes: g.1556.peg.1202

Lipopolysaccharide biosynthesis
1. 3-deoxy-manno-octulosonate cytidylyltransferase, EC 2.7.7.38
   CTP + 3-Deoxy-D-manno-2-octulosonate -> CMP-3-deoxy-D-manno-octulosonate + Diphosphate  (cytosol)
   Genes: g.1556.peg.155

Taurine and hypotaurine metabolism
1. 3-Sulfoalanine Carboxy-Lyase, EC 4.1.1.15, 4.1.1.29
   L-cysteate(1-) + H+ -> CO2 + Taurine  (cytosol)
   Genes: g.1556.peg.2594

Nitrogen metabolism
1. nitric oxide dioxygenase, EC 1.14.12.17
   NADH + 2 Nitric oxide + 2 O2 -> H+ + NAD+ + 2 Nitrate  (cytosol)
   Genes: 451515.3.294_87.peg
2. nitric oxide dioxygenase, EC 1.14.12.17
   NADPH + 2 Nitric oxide + 2 O2 -> H+ + NADP+ + 2 Nitrate  (cytosol)
   Genes: 451515.3.294_87.peg

Plant polysaccharide degradation
1. raffinose hydrolyzing enzyme, EC 3.2.1.26
   H2O + Raffinose -> D-Fructose + Melibiose  (cytosol)
   Genes: g.1556.peg.1495

Vitamin A metabolism
1. Retinol Dehydrogenase (All-Trans), EC 1.1.1.1, 1.1.1.105
   NAD+ + All-trans-Retinol <-> H+ + NADH + All-trans-Retinal  (cytosol)
   Genes: g.1556.peg.2234 or g.1556.peg.460 or g.1556.peg.1097

Lipoate metabolism
1. RE1944, EC 2.3.1.65
   ATP + Lipoate <-> lipoyl-AMP(1-) + Diphosphate  (cytosol)
   Genes: g.1556.peg.299 or g.1556.peg.2107

Others
1. Peptide-methionine thioredoxin-disulfide S-oxidoreductase
   H2O + Peptide-L-methionine + Oxidized thioredoxin <-> Peptide-L-methionine (R)-S-oxide + Reduced thioredoxin  (cytosol)
   Genes: g.1556.peg.934

Bile acid synthesis
1. Alcohol Dehydrogenase Bile Acid Biosynthesis
   NAD+ + 5beta-cholestane-3alpha,7alpha,26-triol <-> H+ + NADH + 3alpha,7alpha-dihydroxy-5beta-cholestan-26-al  (cytosol)
   Genes: g.1556.peg.2234 or g.1556.peg.460 or g.1556.peg.1097